blankName (saracardoso/Metabolic_Models): Ether lipid metabolism
Organism: Homo sapiens
8 reactions and 40 genes.

reaction | equation | compartment | EC | gene rule | PMID
MAR07598 | 2-acyl-1-alkyl-sn-glycero-3-phosphate + H2O -> 1-alkyl-2-acylglycerol + Pi | cytosol | 3.1.3.4 | PLPP1 or LPIN2 or PLPPR2 or PLPPR4 or PLPPR3 or LPIN3 or LPIN1 or PLPP2 or PLPP5 or PLPP3 or PLPP4 | - Closed in the default model.
MAR07600 | 1-alkyl-2-acylglycerol + CDP-choline -> 1-radyl-2-acyl-sn-glycero-3-phosphocholine + CMP + H+ | cytosol | 2.7.8.2 | CHPT1 or CEPT1 | - Closed in the default model.
MAR07615 | 1-radyl-2-acyl-sn-glycero-3-phosphocholine + H2O -> 1-organyl-2-lyso-sn-glycero-3-phosphocholine + H+ + fatty acid pool | cytosol | 3.1.1.4 | PLA2G10 or PLA2G3 or PLA2G4C or PLA2G4A or PLA2G2D or PLA2G12A or PLA2G5 or PLA2G12B or PLA2G2F or PLA2G4D or PLB1 or PLA2G4F or JMJD7-PLA2G4B or PLA2G1B or PLAAT3 or PLA2G6 or PLA2G2C or PLA2G4E or PLA2G2A or PLA2G2E or PLA2G4B | - Closed in the default model.
MAR07614 | 1-organyl-2-lyso-sn-glycero-3-phosphocholine + acyl-CoA pool -> 1-radyl-2-acyl-sn-glycero-3-phosphocholine + CoA | cytosol | 2.3.1.23 | LPCAT2 or LPCAT3 or LPCAT1 or LPCAT4 | - Closed in the default model.
MAR07610 | 1-alkyl-2-acetyl-sn-glycerol + CDP-choline <-> 2-acetyl-1-alkyl-sn-glycero-3-phosphocholine + CMP + H+ | cytosol | 2.7.8.2 | CHPT1 or CEPT1 | -
MAR10061: fatty acyl-CoA reduction | 2 H+ + 2 NADPH + acyl-CoA pool -> CoA + 2 NADP+ + Hydroxy Alkyl Chain | peroxisome | - | FAR2 or FAR1 | -
MAR07602 | 1-(1-alkenyl)-sn-glycero-3-phosphoethanolamine + acyl-CoA pool -> CoA + O-1-alk-1-enyl-2-acyl-sn-glycero-3-phosphoethanolamine | cytosol | 2.3.1.23 | LPCAT2 or LPCAT3 or LPCAT1 or LPCAT4 | - Closed in the default model.
MAR07603 | H2O + O-1-alk-1-enyl-2-acyl-sn-glycero-3-phosphoethanolamine -> 1-(1-alkenyl)-sn-glycero-3-phosphoethanolamine + H+ + fatty acid pool | cytosol | 3.1.1.4 | PLA2G10 or PLA2G3 or PLA2G4C or PLA2G4A or PLA2G2D or PLA2G12A or PLA2G5 or PLA2G12B or PLA2G2F or PLA2G4D or PLB1 or PLA2G4F or JMJD7-PLA2G4B or PLA2G1B or PLAAT3 or PLA2G6 or PLA2G2C or PLA2G4E or PLA2G2A or PLA2G2E or PLA2G4B | - Closed in the default model.

Genes: PLPP1, LPIN2, PLPPR2, PLPPR4, PLPPR3, LPIN3, LPIN1, PLPP2, PLPP5, PLPP3, PLPP4, CHPT1, CEPT1, LPCAT2, LPCAT3, LPCAT1, LPCAT4, PLA2G10, PLA2G3, PLA2G4C, PLA2G4A, PLA2G2D, PLA2G12A, PLA2G5, PLA2G12B, PLA2G2F, PLA2G4D, PLB1, PLA2G4F, JMJD7-PLA2G4B, PLA2G1B, PLAAT3, PLA2G6, PLA2G2C, PLA2G4E, PLA2G2A, PLA2G2E, PLA2G4B, FAR2, FAR1